One subsystem of 1897032.0 (lanl/friendlyNets), a genome-scale metabolic model of Firmicutes bacterium CAG:24053_14: 9 reactions and 8 genes.
The model file names no subsystems; reactions are grouped by the subsystem or pathway that their identifiers have in BiGG, VMH, KEGG or MetaCyc, so a group may be only a fragment of its pathway.

1. Prephenate:NAD+ oxidoreductase(decarboxylating), EC 1.3.1.12
   Prephenate + NAD -> p-hydroxyphenylpyruvate + NADH + CO2  (cytosol)
   Genes: OLA43883.1 or OLA43884.1

2. Prephenate:NADP+ oxidoreductase(decarboxylating), EC 1.3.1.13
   NADP + Prephenate -> NADPH + CO2 + p-hydroxyphenylpyruvate  (cytosol)
   Genes: OLA43883.1

3. Shikimate:NADP+ 3-oxidoreductase, EC 1.1.1.25, 1.1.1.282
   Shikimate + NADP <-> 3-Dehydroshikimate + NADPH + H+  (cytosol)
   Genes: OLA43886.1

4. Phosphoenolpyruvate:D-erythrose-4-phosphate C-(1-carboxyvinyl)transferase (phosphate hydrolysing, 2-carboxy-2-oxoethyl-forming), EC 2.5.1.54, 4.1.2.15
   H2O + Phosphoenolpyruvate + D-Erythrose4-phosphate -> Phosphate + DAHP  (cytosol)
   Genes: OLA44011.1 and OLA42287.1

5. 2-Dehydro-3-deoxy-D-arabino-heptonate 7-phosphate phosphate-lyase (cyclyzing), EC 4.2.3.4
   DAHP -> 5-Dehydroquinate + Phosphate  (cytosol)
   Genes: OLA43888.1

6. 3-Dehydroquinate hydro-lyase, EC 4.2.1.10
   5-Dehydroquinate -> H2O + 3-Dehydroshikimate  (cytosol)
   Genes: OLA43885.1

7. ATP:shikimate 3-phosphotransferase, EC 2.7.1.71
   ATP + Shikimate -> ADP + H+ + 3-phosphoshikimate  (cytosol)

8. Phosphoenolpyruvate:3-phosphoshikimate 5-O-(1-carboxyvinyl)-transferase, EC 2.5.1.19
   3-phosphoshikimate + Phosphoenolpyruvate <-> Phosphate + 5-O--1-Carboxyvinyl-3-phosphoshikimate  (cytosol)
   Genes: OLA43884.1

9. 5-O-(1-Carboxyvinyl)-3-phosphoshikimate phosphate-lyase (chorismate-forming), EC 4.2.3.5
   5-O--1-Carboxyvinyl-3-phosphoshikimate -> Chorismate + Phosphate  (cytosol)
   Genes: OLA43887.1

Subsystem: Phenylalanine, tyrosine and tryptophan biosynthesis